# Metabolic pathways - Legionella pneumophila subsp. pneumophila Philadelphia 1 (serogroup 1) (part 2 of 6)
KEGG pathway lpn01100
Organism: Legionella pneumophila subsp. pneumophila Philadelphia 1 (serogroup 1) (Prokaryotes > Bacteria > other Gammaproteobacteria > Legionella)
Derived from the reference map by orthology, which does not show that the pathway is active here.

Pimeloyl-ACP biosynthesis, BioC-BioH pathway, malonyl-ACP => pimeloyl-ACP (module M00572, complete in this genome)
7. 3-Ketopimeloyl-[acp] methyl ester <=> 3-Hydroxypimeloyl-[acp] methyl ester. 3-Ketopimeloyl-[acp] methyl ester + NADPH + H+ <=> 3-Hydroxypimeloyl-[acp] methyl ester + NADP+ (R10120, EC 1.1.1.100). Catalysed by 3-oxoacyl-[acyl-carrier protein] reductase: fabG.
8. 3-Hydroxypimeloyl-[acp] methyl ester <=> Enoylpimeloyl-[acp] methyl ester. 3-Hydroxypimeloyl-[acp] methyl ester <=> Enoylpimeloyl-[acp] methyl ester + H2O (R10121, EC 4.2.1.59). Catalysed by 3-hydroxyacyl-[acyl-carrier-protein] dehydratase: fabZ.
9. Enoylpimeloyl-[acp] methyl ester <=> Pimeloyl-[acyl-carrier protein] methyl ester. Enoylpimeloyl-[acp] methyl ester + NADPH + H+ <=> Pimeloyl-[acyl-carrier protein] methyl ester + NADP+ (R10122, EC 1.3.1.10). Catalysed by enoyl-[acyl-carrier protein] reductase I: fabI.
10. Pimeloyl-[acyl-carrier protein] methyl ester <=> Pimeloyl-[acyl-carrier protein]. Pimeloyl-[acyl-carrier protein] methyl ester + H2O <=> Pimeloyl-[acyl-carrier protein] + Methanol (R09725, EC 3.1.1.85). Catalysed by pimeloyl-[acyl-carrier protein] methyl ester esterase: bioH (lpg1474).

Deoxyribonucleotide biosynthesis, ADP/GDP/CDP/UDP => dATP/dGTP/dCTP/dUTP (module M00053, complete in this genome)
1. ADP <=> dADP. dADP + Thioredoxin disulfide + H2O <=> Thioredoxin + ADP (R02017, EC 1.17.4.1). Catalysed by ribonucleoside-diphosphate reductase alpha chain: nrdA (lpg1774); ribonucleoside-diphosphate reductase beta chain: nrdB (lpg1775).
2. dADP <=> dATP. ATP + dADP <=> ADP + dATP (R01137, EC 2.7.4.6). Catalysed by nucleoside-diphosphate kinase: ndk (lpg1548).
3. New starting compound: GDP <=> dGDP. dGDP + Thioredoxin disulfide + H2O <=> GDP + Thioredoxin (R02019, EC 1.17.4.1). Catalysed by ribonucleoside-diphosphate reductase alpha chain: nrdA; ribonucleoside-diphosphate reductase beta chain: nrdB.
4. dGDP <=> dGTP. ATP + dGDP <=> ADP + dGTP (R01857, EC 2.7.4.6). Catalysed by nucleoside-diphosphate kinase: ndk.
5. New starting compound: CDP <=> dCDP. dCDP + Thioredoxin disulfide + H2O <=> Thioredoxin + CDP (R02024, EC 1.17.4.1). Catalysed by ribonucleoside-diphosphate reductase alpha chain: nrdA; ribonucleoside-diphosphate reductase beta chain: nrdB.
6. dCDP <=> dCTP. ATP + dCDP <=> ADP + dCTP (R02326, EC 2.7.4.6). Catalysed by nucleoside-diphosphate kinase: ndk.
7. New starting compound: UDP <=> dUDP. dUDP + Thioredoxin disulfide + H2O <=> Thioredoxin + UDP (R02018, EC 1.17.4.1). Catalysed by ribonucleoside-diphosphate reductase alpha chain: nrdA; ribonucleoside-diphosphate reductase beta chain: nrdB.
8. dUDP <=> dUTP. ATP + dUDP <=> ADP + dUTP (R02331, EC 2.7.4.6). Catalysed by nucleoside-diphosphate kinase: ndk.

Shikimate pathway, phosphoenolpyruvate + erythrose-4P => chorismate (module M00022, complete in this genome)
1. Phosphoenolpyruvate + D-Erythrose 4-phosphate <=> 2-Dehydro-3-deoxy-D-arabino-heptonate 7-phosphate. Phosphoenolpyruvate + D-Erythrose 4-phosphate + H2O <=> 2-Dehydro-3-deoxy-D-arabino-heptonate 7-phosphate + Orthophosphate (R01826, EC 2.5.1.54). Catalysed by 3-deoxy-7-phosphoheptulonate synthase: aroH (lpg0063), dhs1 (lpg2027), aroF (lpg2530).
2. 2-Dehydro-3-deoxy-D-arabino-heptonate 7-phosphate <=> 3-Dehydroquinate. 2-Dehydro-3-deoxy-D-arabino-heptonate 7-phosphate <=> 3-Dehydroquinate + Orthophosphate (R03083, EC 4.2.3.4). Catalysed by 3-dehydroquinate synthase: aroB (lpg0933).
3. 3-Dehydroquinate <=> 3-Dehydroshikimate. 3-Dehydroquinate <=> 3-Dehydroshikimate + H2O (R03084, EC 4.2.1.10). Catalysed by 3-dehydroquinate dehydratase II: aroQ (lpg0464).
4. 3-Dehydroshikimate <=> Shikimate. Shikimate + NADP+ <=> 3-Dehydroshikimate + NADPH + H+ (R02413, EC 1.1.1.25). Catalysed by shikimate dehydrogenase: aroE (lpg2808).
5. Shikimate <=> Shikimate 3-phosphate. ATP + Shikimate <=> ADP + Shikimate 3-phosphate (R02412, EC 2.7.1.71). Catalysed by shikimate kinase: lpg0932.
6. Shikimate 3-phosphate <=> 5-O-(1-Carboxyvinyl)-3-phosphoshikimate. Phosphoenolpyruvate + Shikimate 3-phosphate <=> Orthophosphate + 5-O-(1-Carboxyvinyl)-3-phosphoshikimate (R03460, EC 2.5.1.19). Catalysed by 3-phosphoshikimate 1-carboxyvinyltransferase: lpg1419.
7. 5-O-(1-Carboxyvinyl)-3-phosphoshikimate <=> Chorismate. 5-O-(1-Carboxyvinyl)-3-phosphoshikimate <=> Chorismate + Orthophosphate (R01714, EC 4.2.3.5). Catalysed by chorismate synthase: lpg2303.

UDP-MurNAc biosynthesis, Fru-6P => UDP-MurNAc (module M00995, complete in this genome)
1. D-Fructose 6-phosphate <=> D-Glucosamine 6-phosphate. L-Glutamine + D-Fructose 6-phosphate <=> L-Glutamate + D-Glucosamine 6-phosphate (R00768, EC 2.6.1.16). Catalysed by glutamine---fructose-6-phosphate transaminase (isomerizing): glmS (lpg2836).
2. D-Glucosamine 6-phosphate <=> alpha-D-Glucosamine 1-phosphate. alpha-D-Glucosamine 1-phosphate <=> D-Glucosamine 6-phosphate (R02060, EC 5.4.2.10). Catalysed by phosphoglucosamine mutase: mrsA (lpg2794).
3. alpha-D-Glucosamine 1-phosphate <=> N-Acetyl-alpha-D-glucosamine 1-phosphate. Acetyl-CoA + alpha-D-Glucosamine 1-phosphate <=> CoA + N-Acetyl-alpha-D-glucosamine 1-phosphate (R05332, EC 2.3.1.157). Catalysed by bifunctional UDP-N-acetylglucosamine pyrophosphorylase / glucosamine-1-phosphate N-acetyltransferase: glmU (lpg2875).
4. N-Acetyl-alpha-D-glucosamine 1-phosphate <=> UDP-N-acetyl-alpha-D-glucosamine. UTP + N-Acetyl-alpha-D-glucosamine 1-phosphate <=> Diphosphate + UDP-N-acetyl-alpha-D-glucosamine (R00416, EC 2.7.7.23). Catalysed by bifunctional UDP-N-acetylglucosamine pyrophosphorylase / glucosamine-1-phosphate N-acetyltransferase: glmU.
5. UDP-N-acetyl-alpha-D-glucosamine <=> UDP-N-acetyl-3-(1-carboxyvinyl)-D-glucosamine. Phosphoenolpyruvate + UDP-N-acetyl-alpha-D-glucosamine <=> UDP-N-acetyl-3-(1-carboxyvinyl)-D-glucosamine + Orthophosphate (R00660, EC 2.5.1.7). Catalysed by UDP-N-acetylglucosamine 1-carboxyvinyltransferase: murA (lpg0847).
6. UDP-N-acetyl-3-(1-carboxyvinyl)-D-glucosamine <=> UDP-N-acetylmuramate. UDP-N-acetylmuramate + NAD+ <=> UDP-N-acetyl-3-(1-carboxyvinyl)-D-glucosamine + NADH + H+ (R03191, EC 1.3.1.98). Catalysed by UDP-N-acetylmuramate dehydrogenase: murB (lpg2613). Alternatively: UDP-N-acetylmuramate + NADP+ <=> UDP-N-acetyl-3-(1-carboxyvinyl)-D-glucosamine + NADPH + H+ (R03192, EC 1.3.1.98). Catalysed by UDP-N-acetylmuramate dehydrogenase: murB.

Methylcitrate cycle (module M00982, complete in this genome)
1. Oxaloacetate + Propanoyl-CoA <=> 2-Methylcitrate. 2-Methylcitrate + CoA <=> Propanoyl-CoA + Oxaloacetate + H2O (R00931, EC 2.3.3.5). Catalysed by 2-methylcitrate synthase: lpg1530.
2. 2-Methylcitrate <=> 2-Methyl-trans-aconitate. Reaction R11263. No gene is listed for this step.
3. 2-Methyl-trans-aconitate <=> (Z)-But-2-ene-1,2,3-tricarboxylate. Reaction R11264. No gene is listed for this step.
  Alternative to steps 2-3: 2-Methylcitrate <=> (Z)-But-2-ene-1,2,3-tricarboxylate. 2-Methylcitrate <=> (Z)-But-2-ene-1,2,3-tricarboxylate + H2O (R04424, EC 4.2.1.79). Catalysed by 2-methylcitrate dehydratase: prpD (lpg1529).
4. (Z)-But-2-ene-1,2,3-tricarboxylate <=> (2S,3R)-3-Hydroxybutane-1,2,3-tricarboxylate. (2S,3R)-3-Hydroxybutane-1,2,3-tricarboxylate <=> (Z)-But-2-ene-1,2,3-tricarboxylate + H2O (R04425, EC 4.2.1.99). Catalysed by aconitate hydratase A / 2-methylisocitrate dehydratase: acnA.
5. (2S,3R)-3-Hydroxybutane-1,2,3-tricarboxylate <=> Succinate. (2S,3R)-3-Hydroxybutane-1,2,3-tricarboxylate <=> Pyruvate + Succinate (R00409, EC 4.1.3.30). Catalysed by methylisocitrate lyase: lpg0052.
6. Succinate <=> Fumarate. Reaction R02164 (sdhA, sdhB, sdhC, sdhD), as in step 8 of module M00009.
7. Fumarate <=> (S)-Malate. Reaction R01082 (fum), as in step 9 of module M00009.
8. (S)-Malate <=> Oxaloacetate. Reaction R00342 (mdh), as in step 10 of module M00009.

Tryptophan biosynthesis, chorismate => tryptophan (module M00023, complete in this genome)
1. Chorismate <=> Anthranilate. Chorismate + Ammonia <=> Anthranilate + Pyruvate + H2O (R00985, EC 4.1.3.27). Catalysed by anthranilate synthase component II: pabA (lpg0835); anthranilate synthase: lpg1734. Alternatively: Chorismate + L-Glutamine <=> Anthranilate + Pyruvate + L-Glutamate (R00986, EC 4.1.3.27). Catalysed by anthranilate synthase component II: pabA; anthranilate synthase: lpg1734.
2. Anthranilate <=> N-(5-Phospho-D-ribosyl)anthranilate. N-(5-Phospho-D-ribosyl)anthranilate + Diphosphate <=> Anthranilate + 5-Phospho-alpha-D-ribose 1-diphosphate (R01073, EC 2.4.2.18). Catalysed by anthranilate phosphoribosyltransferase: trpD (lpg0834).
3. N-(5-Phospho-D-ribosyl)anthranilate <=> 1-(2-Carboxyphenylamino)-1-deoxy-D-ribulose 5-phosphate (R03509, EC 5.3.1.24). Catalysed by phosphoribosylanthranilate isomerase: trpF (lpg1303).
4. 1-(2-Carboxyphenylamino)-1-deoxy-D-ribulose 5-phosphate <=> Indoleglycerol phosphate. 1-(2-Carboxyphenylamino)-1-deoxy-D-ribulose 5-phosphate <=> Indoleglycerol phosphate + CO2 + H2O (R03508, EC 4.1.1.48). Catalysed by indole-3-glycerol phosphate synthase: trpC (lpg0833).
5. Indoleglycerol phosphate <=> L-Tryptophan. L-Serine + Indoleglycerol phosphate <=> L-Tryptophan + D-Glyceraldehyde 3-phosphate + H2O (R02722, EC 4.2.1.20). Catalysed by tryptophan synthase alpha chain: trpA (lpg1305); tryptophan synthase beta chain: lpg1304.

Pyrimidine deoxyribonucleotide biosynthesis, UDP => dTTP (module M00938, complete in this genome)
1. UDP <=> dUDP. Reaction R02018 (nrdA, nrdB), as in step 7 of module M00053.
2. dUDP <=> dUTP. Reaction R02331 (ndk), as in step 8 of module M00053.
3. dUTP <=> dUMP. dUTP + H2O <=> dUMP + Diphosphate (R02100, EC 3.6.1.23). Catalysed by dUTP diphosphatase: dut (lpg2487).
4. dUMP <=> dTMP. dUMP + 5,10-Methylenetetrahydrofolate <=> Dihydrofolate + dTMP (R02101, EC 2.1.1.45). Catalysed by thymidylate synthase: thyA (lpg2868).
5. dTMP <=> dTDP. ATP + dTMP <=> ADP + dTDP (R02094, EC 2.7.4.9). Catalysed by dTMP kinase: lpg1399.
6. dTDP <=> dTTP. ATP + dTDP <=> ADP + dTTP (R02093, EC 2.7.4.6). Catalysed by nucleoside-diphosphate kinase: ndk.

Guanine ribonucleotide biosynthesis, IMP => GDP,GTP (module M00050, complete in this genome)
1. IMP <=> Xanthosine 5'-phosphate. IMP + NAD+ + H2O <=> Xanthosine 5'-phosphate + NADH + H+ (R01130, EC 1.1.1.205). Catalysed by IMP dehydrogenase: guaB (lpg1723), lpg2843.
2. Xanthosine 5'-phosphate <=> GMP. ATP + Xanthosine 5'-phosphate + Ammonia <=> AMP + Diphosphate + GMP (R01230, EC 6.3.5.2). Catalysed by GMP synthase (glutamine-hydrolysing): guaA (lpg1722). Alternatively: ATP + Xanthosine 5'-phosphate + L-Glutamine + H2O <=> AMP + Diphosphate + GMP + L-Glutamate (R01231, EC 6.3.5.2). Catalysed by GMP synthase (glutamine-hydrolysing): guaA.
3. GMP <=> GDP. ATP + GMP <=> ADP + GDP (R00332, EC 2.7.4.8). Catalysed by guanylate kinase: gmk (lpg2010).
4. GDP <=> GTP. ATP + GDP <=> ADP + GTP (R00330, EC 2.7.4.6). Catalysed by nucleoside-diphosphate kinase: ndk.

Pyrimidine ribonucleotide biosynthesis, UMP => UDP/UTP,CDP/CTP (module M00052, complete in this genome)
1. UMP <=> UDP. ATP + UMP <=> ADP + UDP (R00158, EC 2.7.4.22). Catalysed by uridylate kinase: pyrH (lpg1712).
2. UDP <=> UTP. ATP + UDP <=> ADP + UTP (R00156, EC 2.7.4.6). Catalysed by nucleoside-diphosphate kinase: ndk.
3. UTP <=> CTP. ATP + UTP + Ammonia <=> ADP + Orthophosphate + CTP (R00571, EC 6.3.4.2). Catalysed by CTP synthase: pyrG (lpg1181). Alternatively: ATP + UTP + L-Glutamine + H2O <=> ADP + Orthophosphate + CTP + L-Glutamate (R00573, EC 6.3.4.2). Catalysed by CTP synthase: pyrG.
4. CTP <=> CDP. ATP + CDP <=> ADP + CTP (R00570, EC 2.7.4.6). Catalysed by nucleoside-diphosphate kinase: ndk.

NAD biosynthesis, aspartate => quinolinate => NAD (module M00115, complete in this genome)
1. L-Aspartate <=> Iminoaspartate. L-Aspartate + Oxygen <=> Iminoaspartate + Hydrogen peroxide (R00481, EC 1.4.3.16). Catalysed by L-aspartate oxidase: nadB1 (lpg0800).
2. Iminoaspartate <=> Quinolinate. Quinolinate + 2 H2O + Orthophosphate <=> Iminoaspartate + Glycerone phosphate (R04292, EC 2.5.1.72). Catalysed by quinolinate synthase: nadA (lpg0799).
3. Quinolinate <=> Nicotinate D-ribonucleotide. Nicotinate D-ribonucleotide + Diphosphate + CO2 <=> Quinolinate + 5-Phospho-alpha-D-ribose 1-diphosphate (R03348, EC 2.4.2.19). Catalysed by nicotinate-nucleotide pyrophosphorylase (carboxylating): nadC (lpg0807).
4. Nicotinate D-ribonucleotide <=> Deamino-NAD+. ATP + Nicotinate D-ribonucleotide <=> Diphosphate + Deamino-NAD+ (R03005, EC 2.7.7.18). Catalysed by nicotinate-nucleotide adenylyltransferase: lpg1345.
5. Deamino-NAD+ <=> NAD+. ATP + Deamino-NAD+ + L-Glutamine + H2O <=> AMP + Diphosphate + NAD+ + L-Glutamate (R00257, EC 6.3.5.1). Catalysed by NAD+ synthase (glutamine-hydrolysing): lpg0734.

Coenzyme A biosynthesis, pantothenate => CoA (module M00120, complete in this genome)
1. Pantothenate <=> D-4'-Phosphopantothenate. ATP + Pantothenate <=> ADP + D-4'-Phosphopantothenate (R03018, EC 2.7.1.33). Catalysed by type III pantothenate kinase: lpg0911.
2. D-4'-Phosphopantothenate <=> (R)-4'-Phosphopantothenoyl-L-cysteine. CTP + D-4'-Phosphopantothenate + L-Cysteine <=> CMP + Diphosphate + (R)-4'-Phosphopantothenoyl-L-cysteine (R04231, EC 6.3.2.5). Catalysed by phosphopantothenoylcysteine decarboxylase / phosphopantothenate---cysteine ligase: lpg2488.
3. (R)-4'-Phosphopantothenoyl-L-cysteine <=> Pantetheine 4'-phosphate. (R)-4'-Phosphopantothenoyl-L-cysteine <=> Pantetheine 4'-phosphate + CO2 (R03269, EC 4.1.1.36). Catalysed by phosphopantothenoylcysteine decarboxylase / phosphopantothenate---cysteine ligase: lpg2488.
4. Pantetheine 4'-phosphate <=> Dephospho-CoA. ATP + Pantetheine 4'-phosphate <=> Diphosphate + Dephospho-CoA (R03035, EC 2.7.7.3). Catalysed by pantetheine-phosphate adenylyltransferase: kdtB (lpg0548).
5. Dephospho-CoA <=> CoA. ATP + Dephospho-CoA <=> ADP + CoA (R00130, EC 2.7.1.24). Catalysed by dephospho-CoA kinase: lpg1467.

Biotin biosynthesis, pimeloyl-ACP/CoA => biotin (module M00123, complete in this genome)
1. Pimeloyl-[acyl-carrier protein] <=> 8-Amino-7-oxononanoate. Pimeloyl-[acyl-carrier protein] + L-Alanine <=> 8-Amino-7-oxononanoate + Acyl-carrier protein + CO2 (R10124, EC 2.3.1.47). Catalysed by 8-amino-7-oxononanoate synthase: bioF (lpg1473).
2. New starting compound: Pimeloyl-CoA <=> 8-Amino-7-oxononanoate. Pimeloyl-CoA + L-Alanine <=> 8-Amino-7-oxononanoate + CoA + CO2 (R03210, EC 2.3.1.47). Catalysed by 8-amino-7-oxononanoate synthase: bioF.
3. 8-Amino-7-oxononanoate <=> 7,8-Diaminononanoate. S-Adenosyl-L-methionine + 8-Amino-7-oxononanoate <=> S-Adenosyl-4-methylthio-2-oxobutanoate + 7,8-Diaminononanoate (R03231, EC 2.6.1.62). Catalysed by adenosylmethionine---8-amino-7-oxononanoate aminotransferase: bioA (lpg1471).
4. 7,8-Diaminononanoate <=> Dethiobiotin. ATP + 7,8-Diaminononanoate + CO2 <=> ADP + Orthophosphate + Dethiobiotin (R03182, EC 6.3.3.3). Catalysed by dethiobiotin synthetase: bioD (lpg1475).
5. Dethiobiotin <=> Biotin. Dethiobiotin + Sulfur donor + 2 S-Adenosyl-L-methionine + 2 e- + 2 H+ <=> Biotin + 2 L-Methionine + 2 5'-Deoxyadenosine (R01078, EC 2.8.1.6). Catalysed by biotin synthase: lpg1472.

Adenine ribonucleotide biosynthesis, IMP => ADP,ATP (module M00049, complete in this genome)
1. IMP <=> N6-(1,2-Dicarboxyethyl)-AMP. GTP + IMP + L-Aspartate <=> GDP + Orthophosphate + N6-(1,2-Dicarboxyethyl)-AMP (R01135, EC 6.3.4.4). Catalysed by adenylosuccinate synthase: purA (lpg0486).
2. N6-(1,2-Dicarboxyethyl)-AMP <=> AMP. N6-(1,2-Dicarboxyethyl)-AMP <=> Fumarate + AMP (R01083, EC 4.3.2.2). Catalysed by adenylosuccinate lyase: lpg0801.
3. AMP <=> ADP. ATP + AMP <=> 2 ADP (R00127, EC 2.7.4.3). Catalysed by adenylate kinase: adk (lpg1411).
4. ADP <=> ATP. ATP + NDP <=> ADP + Nucleoside triphosphate (R00331, EC 2.7.4.6). Catalysed by nucleoside-diphosphate kinase: ndk.

CMP-KDO biosynthesis, ribulose-5P => CMP-KDO (module M00063, complete in this genome)
1. D-Ribulose 5-phosphate <=> D-Arabinose 5-phosphate. D-Arabinose 5-phosphate <=> D-Ribulose 5-phosphate (R01530, EC 5.3.1.13). Catalysed by arabinose-5-phosphate isomerase: lpg0840.
2. D-Arabinose 5-phosphate <=> 3-Deoxy-D-manno-octulosonate 8-phosphate. 3-Deoxy-D-manno-octulosonate 8-phosphate + Orthophosphate <=> Phosphoenolpyruvate + D-Arabinose 5-phosphate + H2O (R03254, EC 2.5.1.55). Catalysed by 2-dehydro-3-deoxyphosphooctonate aldolase (KDO 8-P synthase): kdsA (lpg1182).
3. 3-Deoxy-D-manno-octulosonate 8-phosphate <=> 3-Deoxy-D-manno-octulosonate. 3-Deoxy-D-manno-octulosonate 8-phosphate + H2O <=> 3-Deoxy-D-manno-octulosonate + Orthophosphate (R03350, EC 3.1.3.45). Catalysed by 3-deoxy-D-manno-octulosonate 8-phosphate phosphatase (KDO 8-P phosphatase): lpg0839.
4. 3-Deoxy-D-manno-octulosonate <=> CMP-3-deoxy-D-manno-octulosonate. CTP + 3-Deoxy-D-manno-octulosonate <=> Diphosphate + CMP-3-deoxy-D-manno-octulosonate (R03351, EC 2.7.7.38). Catalysed by 3-deoxy-manno-octulosonate cytidylyltransferase (CMP-KDO synthetase): kdsB (lpg1919).

Histidine degradation, histidine => N-formiminoglutamate => glutamate (module M00045, complete in this genome)
1. L-Histidine <=> Urocanate. L-Histidine <=> Urocanate + Ammonia (R01168, EC 4.3.1.3). Catalysed by histidine ammonia-lyase: lpg1380.
2. Urocanate <=> 4-Imidazolone-5-propanoate. 4-Imidazolone-5-propanoate <=> Urocanate + H2O (R02914, EC 4.2.1.49). Catalysed by urocanate hydratase: lpg1379.
3. 4-Imidazolone-5-propanoate <=> N-Formimino-L-glutamate. 4-Imidazolone-5-propanoate + H2O <=> N-Formimino-L-glutamate (R02288, EC 3.5.2.7). Catalysed by imidazolonepropionase: hutI (lpg0711).
4. N-Formimino-L-glutamate <=> N-Formyl-L-glutamate. Reaction R02286. No gene is listed for this step.
5. N-Formyl-L-glutamate <=> L-Glutamate. Reaction R00525. No gene is listed for this step.
  Alternative to steps 4-5: N-Formimino-L-glutamate <=> L-Glutamate. N-Formimino-L-glutamate + H2O <=> L-Glutamate + Formamide (R02285, EC 3.5.3.8). Catalysed by formiminoglutamase: lpg0709.

Entner-Doudoroff pathway, glucose-6P => glyceraldehyde-3P + pyruvate (module M00008, complete in this genome)
1. beta-D-Glucose 6-phosphate <=> D-Glucono-1,5-lactone 6-phosphate. beta-D-Glucose 6-phosphate + NADP+ <=> D-Glucono-1,5-lactone 6-phosphate + NADPH + H+ (R02736, EC 1.1.1.363, 1.1.1.49). Catalysed by glucose-6-phosphate 1-dehydrogenase: zwf (lpg0416).
2. D-Glucono-1,5-lactone 6-phosphate <=> 6-Phospho-D-gluconate. D-Glucono-1,5-lactone 6-phosphate + H2O <=> 6-Phospho-D-gluconate (R02035, EC 3.1.1.31). Catalysed by 6-phosphogluconolactonase: pgl (lpg0417).
3. 6-Phospho-D-gluconate <=> 2-Dehydro-3-deoxy-6-phospho-D-gluconate. 6-Phospho-D-gluconate <=> 2-Dehydro-3-deoxy-6-phospho-D-gluconate + H2O (R02036, EC 4.2.1.12). Catalysed by phosphogluconate dehydratase: edd (lpg0418).
4. 2-Dehydro-3-deoxy-6-phospho-D-gluconate <=> D-Glyceraldehyde 3-phosphate + Pyruvate (R05605, EC 4.1.2.14). Catalysed by 2-dehydro-3-deoxyphosphogluconate aldolase / (4S)-4-hydroxy-2-oxoglutarate aldolase: eda (lpg0420), eda (lpg0939).

Glycine cleavage system (module M00621, complete in this genome)
1. Glycine + Lipoylprotein <=> [Protein]-S8-aminomethyldihydrolipoyllysine + CO2 (R03425, EC 1.4.4.2). Catalysed by glycine cleavage system P protein (glycine dehydrogenase) subunit 1: lpg0116; glycine cleavage system P protein (glycine dehydrogenase) subunit 2: lpg0114.
2. [Protein]-S8-aminomethyldihydrolipoyllysine + Tetrahydrofolate <=> Dihydrolipoylprotein + 5,10-Methylenetetrahydrofolate + Ammonia (R04125, EC 2.1.2.10). Catalysed by glycine cleavage system T protein (aminomethyltransferase): gcvT1 (lpg0118).
3. Dihydrolipoylprotein <=> Lipoylprotein. Dihydrolipoylprotein + NAD+ <=> Lipoylprotein + NADH + H+ (R03815, EC 1.8.1.4). Catalysed by dihydrolipoyl dehydrogenase: lpdA.
4. From the substrate of step 2: Glycine + Tetrahydrofolate <=> Ammonia + 5,10-Methylenetetrahydrofolate. Glycine + Tetrahydrofolate + NAD+ <=> 5,10-Methylenetetrahydrofolate + Ammonia + CO2 + NADH + H+ (R01221, EC 1.4.1.27). Catalysed by glycine cleavage system P protein (glycine dehydrogenase) subunit 1: lpg0116; glycine cleavage system P protein (glycine dehydrogenase) subunit 2: lpg0114; dihydrolipoyl dehydrogenase: lpdA; glycine cleavage system T protein (aminomethyltransferase): gcvT1; glycine cleavage system H protein: gcvH (lpg0117).

Fatty acid biosynthesis, initiation (module M00082, complete in this genome)
1. Acetyl-CoA <=> Malonyl-CoA. ATP + Acetyl-CoA + HCO3- <=> ADP + Orthophosphate + Malonyl-CoA (R00742, EC 6.4.1.2). Catalysed by acetyl-CoA carboxylase, biotin carboxylase subunit: accC (lpg0462); acetyl-CoA carboxylase carboxyl transferase subunit alpha: accA (lpg0785); acetyl-CoA carboxylase carboxyl transferase subunit beta: accD (lpg1341); acetyl-CoA carboxylase biotin carboxyl carrier protein: lpg0463.
2. Malonyl-CoA <=> Malonyl-[acyl-carrier protein]. Malonyl-CoA + Acyl-carrier protein <=> CoA + Malonyl-[acyl-carrier protein] (R01626, EC 2.3.1.39). Catalysed by [acyl-carrier-protein] S-malonyltransferase: lpg1394.
3. From the substrate of step 1: Acetyl-CoA <=> Acetyl-[acyl-carrier protein]. Reaction R01624. No gene is listed for this step.
4. Acetyl-[acyl-carrier protein] + Malonyl-[acyl-carrier protein] <=> Acetoacetyl-[acp]. Reaction R04355 (fabF, fabF1), as in step 1 of module M00083.
  Alternative to steps 3-4: Acetyl-CoA + Malonyl-[acyl-carrier protein] <=> Acetoacetyl-[acp]. Acetyl-CoA + Malonyl-[acyl-carrier protein] <=> Acetoacetyl-[acp] + CoA + CO2 (R10707, EC 2.3.1.180). Catalysed by 3-oxoacyl-[acyl-carrier-protein] synthase III: fabH (lpg1393), lpg1631, lpg2228, fabH (lpg2232).

dTDP-L-Rha biosynthesis, Glc-1P => dTDP-L-Rha (module M00793, complete in this genome)
1. D-Glucose 1-phosphate <=> dTDP-glucose. dTTP + D-Glucose 1-phosphate <=> Diphosphate + dTDP-glucose (R02328, EC 2.7.7.24). Catalysed by glucose-1-phosphate thymidylyltransferase: rfbA (lpg0760).
2. dTDP-glucose <=> dTDP-4-oxo-6-deoxy-D-glucose. dTDP-glucose <=> dTDP-4-oxo-6-deoxy-D-glucose + H2O (R06513, EC 4.2.1.46). Catalysed by dTDP-glucose 4,6-dehydratase: rfbB (lpg0758).
3. dTDP-4-oxo-6-deoxy-D-glucose <=> dTDP-4-dehydro-beta-L-rhamnose (R06514, EC 5.1.3.13). Catalysed by dTDP-4-dehydrorhamnose 3,5-epimerase: lpg0756.
4. dTDP-4-dehydro-beta-L-rhamnose <=> dTDP-L-rhamnose. dTDP-L-rhamnose + NADP+ <=> dTDP-4-dehydro-beta-L-rhamnose + NADPH + H+ (R02777, EC 1.1.1.133). Catalysed by dTDP-4-dehydrorhamnose reductase: lpg0757.

Lipoic acid biosynthesis, plants and bacteria, octanoyl-ACP => dihydrolipoyl-E2/H (module M00881, complete in this genome)
1. Octanoyl-[acp] <=> [Lipoyl-carrier protein E2]-N6-octanoyl-L-lysine. Octanoyl-[acp] + Lipoyl-carrier protein E2 <=> [Lipoyl-carrier protein E2]-N6-octanoyl-L-lysine + Acyl-carrier protein (R12427, EC 2.3.1.181). Catalysed by lipoyl(octanoyl) transferase: lpg1511.
2. [Lipoyl-carrier protein E2]-N6-octanoyl-L-lysine <=> Enzyme N6-(dihydrolipoyl)lysine. [Lipoyl-carrier protein E2]-N6-octanoyl-L-lysine + [Fe-S] cluster scaffold protein carrying a [4Fe-4S]2+ cluster + 2 S-Adenosyl-L-methionine + 2 Reduced [2Fe-2S] ferredoxin + 8 H+ <=> Enzyme N6-(dihydrolipoyl)lysine + [Fe-S] cluster scaffold protein + 2 Hydrogen sulfide + 4 Fe2+ + 2 L-Methionine + 2 5'-Deoxyadenosine + 2 Oxidized [2Fe-2S] ferredoxin (R12423, EC 2.8.1.8). Catalysed by lipoyl synthase: lpg0745.
3. From the substrate of step 1: Octanoyl-[acp] <=> [Glycine cleavage system H]-N6-octanoyl-L-lysine. Octanoyl-[acp] + Glycine cleavage system H <=> [Glycine cleavage system H]-N6-octanoyl-L-lysine + Acyl-carrier protein (R12428, EC 2.3.1.181). Catalysed by lipoyl(octanoyl) transferase: lpg1511.
4. [Glycine cleavage system H]-N6-octanoyl-L-lysine <=> Dihydrolipoylprotein. [Glycine cleavage system H]-N6-octanoyl-L-lysine + [Fe-S] cluster scaffold protein carrying a [4Fe-4S]2+ cluster + 2 S-Adenosyl-L-methionine + 2 Reduced [2Fe-2S] ferredoxin + 8 H+ <=> Dihydrolipoylprotein + [Fe-S] cluster scaffold protein + 2 Hydrogen sulfide + 4 Fe2+ + 2 L-Methionine + 2 5'-Deoxyadenosine + 2 Oxidized [2Fe-2S] ferredoxin (R12424, EC 2.8.1.8). Catalysed by lipoyl synthase: lpg0745.

Proline biosynthesis, glutamate => proline (module M00015, complete in this genome)
1. L-Glutamate <=> L-Glutamyl 5-phosphate. ATP + L-Glutamate <=> ADP + L-Glutamyl 5-phosphate (R00239, EC 2.7.2.11). Catalysed by glutamate 5-kinase: proB (lpg1610).
2. L-Glutamyl 5-phosphate <=> L-Glutamate 5-semialdehyde. L-Glutamate 5-semialdehyde + Orthophosphate + NADP+ <=> L-Glutamyl 5-phosphate + NADPH + H+ (R03313, EC 1.2.1.41). Catalysed by glutamate-5-semialdehyde dehydrogenase: lpg1609.
3. L-Glutamate 5-semialdehyde <=> (S)-1-Pyrroline-5-carboxylate. L-Glutamate 5-semialdehyde <=> (S)-1-Pyrroline-5-carboxylate + H2O (R03314). Non-enzymatic.
4. (S)-1-Pyrroline-5-carboxylate <=> L-Proline. L-Proline + NADP+ <=> (S)-1-Pyrroline-5-carboxylate + NADPH + H+ (R01251, EC 1.5.1.2). Catalysed by pyrroline-5-carboxylate reductase: proC (lpg2015).

Pyruvate oxidation, pyruvate => acetyl-CoA (module M00307, complete in this genome)
1. Pyruvate + Thiamin diphosphate => 2-(alpha-Hydroxyethyl)thiamine diphosphate. Pyruvate + Thiamin diphosphate <=> 2-(alpha-Hydroxyethyl)thiamine diphosphate + CO2 (R00014, EC 1.2.4.1, 4.1.1.1). Catalysed by pyruvate dehydrogenase E1 component: aceE (lpg1504); pyruvate decarboxylase: lpg1155.
2. 2-(alpha-Hydroxyethyl)thiamine diphosphate + Enzyme N6-(lipoyl)lysine <=> [Dihydrolipoyllysine-residue acetyltransferase] S-acetyldihydrolipoyllysine + Thiamin diphosphate (R03270, EC 1.2.4.1). Catalysed by pyruvate dehydrogenase E1 component: aceE.
3. [Dihydrolipoyllysine-residue acetyltransferase] S-acetyldihydrolipoyllysine => Acetyl-CoA + Enzyme N6-(dihydrolipoyl)lysine. Acetyl-CoA + Enzyme N6-(dihydrolipoyl)lysine <=> CoA + [Dihydrolipoyllysine-residue acetyltransferase] S-acetyldihydrolipoyllysine (R02569, EC 2.3.1.12). Catalysed by pyruvate dehydrogenase E2 component (dihydrolipoyllysine-residue acetyltransferase): aceF (lpg1503).
  Alternative to steps 1-3: Pyruvate <=> Acetyl-CoA. Pyruvate + CoA + NAD+ <=> Acetyl-CoA + CO2 + NADH + H+ (R00209, EC 1.2.1.104). Catalysed by pyruvate dehydrogenase E1 component: aceE; dihydrolipoyl dehydrogenase: lpdA; pyruvate dehydrogenase E2 component (dihydrolipoyllysine-residue acetyltransferase): aceF. Alternatively: 2 Reduced ferredoxin + Acetyl-CoA + CO2 + 2 H+ <=> 2 Oxidized ferredoxin + Pyruvate + CoA (R01196, EC 1.2.7.11). Catalysed by 2-oxoglutarate/2-oxoacid ferredoxin oxidoreductase subunit alpha: lpg0947; 2-oxoglutarate/2-oxoacid ferredoxin oxidoreductase subunit beta: korB.
4. Enzyme N6-(dihydrolipoyl)lysine <=> Enzyme N6-(lipoyl)lysine. Reaction R07618 (lpdA), as in step 6 of module M00009.

Phosphatidylcholine (PC) biosynthesis, PE => PC (module M00091, complete in this genome)
1. Phosphatidylethanolamine <=> Phosphatidyl-N-methylethanolamine. S-Adenosyl-L-methionine + Phosphatidylethanolamine <=> S-Adenosyl-L-homocysteine + Phosphatidyl-N-methylethanolamine (R02056, EC 2.1.1.17). Catalysed by phosphatidylethanolamine/phosphatidyl-N-methylethanolamine N-methyltransferase: pmtA (lpg2158).
2. Phosphatidyl-N-methylethanolamine <=> Phosphatidyl-N-dimethylethanolamine. S-Adenosyl-L-methionine + Phosphatidyl-N-methylethanolamine <=> S-Adenosyl-L-homocysteine + Phosphatidyl-N-dimethylethanolamine (R03424, EC 2.1.1.71). Catalysed by phosphatidylethanolamine/phosphatidyl-N-methylethanolamine N-methyltransferase: pmtA.
3. Phosphatidyl-N-dimethylethanolamine <=> Phosphatidylcholine. S-Adenosyl-L-methionine + Phosphatidyl-N-dimethylethanolamine <=> S-Adenosyl-L-homocysteine + Phosphatidylcholine (R01320, EC 2.1.1.71). Catalysed by phosphatidylethanolamine/phosphatidyl-N-methylethanolamine N-methyltransferase: pmtA.

Phosphatidylethanolamine (PE) biosynthesis, PA => PS => PE (module M00093, complete in this genome)
1. Phosphatidate <=> CDP-diacylglycerol. CTP + Phosphatidate <=> Diphosphate + CDP-diacylglycerol (R01799, EC 2.7.7.41). Catalysed by phosphatidate cytidylyltransferase: cdsA (lpg0504).
2. CDP-diacylglycerol <=> Phosphatidylserine. CDP-diacylglycerol + L-Serine <=> CMP + Phosphatidylserine (R01800, EC 2.7.8.8). Catalysed by CDP-diacylglycerol---serine O-phosphatidyltransferase: lpg0474.
3. Phosphatidylserine <=> Phosphatidylethanolamine. Phosphatidylserine <=> Phosphatidylethanolamine + CO2 (R02055, EC 4.1.1.65). Catalysed by phosphatidylserine decarboxylase: psd (lpg2974).

Arginine biosynthesis, ornithine => arginine (module M00844, complete in this genome)
1. Carbamoyl phosphate + L-Ornithine <=> L-Citrulline. Carbamoyl phosphate + L-Ornithine <=> Orthophosphate + L-Citrulline (R01398, EC 2.1.3.3). Catalysed by ornithine carbamoyltransferase: argF (lpg0496).
2. L-Citrulline + L-Aspartate <=> N-(L-Arginino)succinate. ATP + L-Citrulline + L-Aspartate <=> AMP + Diphosphate + N-(L-Arginino)succinate (R01954, EC 6.3.4.5). Catalysed by argininosuccinate synthase: argG (lpg0494).
3. N-(L-Arginino)succinate <=> L-Arginine + Fumarate. N-(L-Arginino)succinate <=> Fumarate + L-Arginine (R01086, EC 4.3.2.1). Catalysed by argininosuccinate lyase: argH (lpg0495).

CMP-Leg5Ac7Ac biosynthesis, UDP-BacNAc4NAc => CMP-Leg5Ac7Ac (module M01011, complete in this genome)
1. UDP-N,N'-diacetylbacillosamine <=> 2,4-Diacetamido-2,4,6-trideoxy-D-mannopyranose. UDP-N,N'-diacetylbacillosamine + H2O <=> UDP + 2,4-Diacetamido-2,4,6-trideoxy-D-mannopyranose (R10187, EC 3.2.1.184). Catalysed by GDP/UDP-N,N'-diacetylbacillosamine 2-epimerase (hydrolysing): lpg0753.
2. 2,4-Diacetamido-2,4,6-trideoxy-D-mannopyranose <=> N,N'-Diacetyllegionaminate. 2,4-Diacetamido-2,4,6-trideoxy-D-mannopyranose + Phosphoenolpyruvate + H2O <=> N,N'-Diacetyllegionaminate + Orthophosphate (R10304, EC 2.5.1.101). Catalysed by N,N'-diacetyllegionaminate synthase: neuB (lpg0752).
3. N,N'-Diacetyllegionaminate <=> CMP-N,N'-diacetyllegionaminate. CTP + N,N'-Diacetyllegionaminate <=> CMP-N,N'-diacetyllegionaminate + Diphosphate (R10182, EC 2.7.7.82). Catalysed by CMP-N,N'-diacetyllegionaminic acid synthase: neuA (lpg0751).

GDP-Man biosynthesis, Fru-6P => GDP-Man (module M01000, complete in this genome)
1. D-Fructose 6-phosphate <=> D-Mannose 6-phosphate. D-Mannose 6-phosphate <=> D-Fructose 6-phosphate (R00772, EC 5.3.1.8). Catalysed by mannose-1-phosphate guanylyltransferase / mannose-6-phosphate isomerase: rfbA (lpg2887).
2. D-Mannose 6-phosphate <=> D-Mannose 1-phosphate (R01818, EC 5.4.2.8). Catalysed by phosphomannomutase: lpg2486.
3. D-Mannose 1-phosphate <=> GDP-mannose. GTP + D-Mannose 1-phosphate <=> Diphosphate + GDP-mannose (R00885, EC 2.7.7.13). Catalysed by mannose-1-phosphate guanylyltransferase / mannose-6-phosphate isomerase: rfbA.

C10-C20 isoprenoid biosynthesis, bacteria (module M00364, complete in this genome)
1. Dimethylallyl diphosphate + Isopentenyl diphosphate <=> Geranyl diphosphate. Dimethylallyl diphosphate + Isopentenyl diphosphate <=> Diphosphate + Geranyl diphosphate (R01658, EC 2.5.1.1). Catalysed by farnesyl diphosphate synthase: ispA (lpg2330).
2. Geranyl diphosphate + Isopentenyl diphosphate <=> trans,trans-Farnesyl diphosphate. Geranyl diphosphate + Isopentenyl diphosphate <=> Diphosphate + trans,trans-Farnesyl diphosphate (R02003, EC 2.5.1.10). Catalysed by farnesyl diphosphate synthase: ispA.
3. trans,trans-Farnesyl diphosphate + Isopentenyl diphosphate <=> Geranylgeranyl diphosphate. Reaction R02061. No gene is listed for this step.

Glutathione biosynthesis, glutamate => glutathione (module M00118, complete in this genome)
1. L-Glutamate <=> gamma-L-Glutamyl-L-cysteine. ATP + L-Glutamate + L-Cysteine <=> ADP + Orthophosphate + gamma-L-Glutamyl-L-cysteine (R00894, EC 6.3.2.2). Catalysed by glutamate---cysteine ligase: lpg1847; glutamate---cysteine ligase / carboxylate-amine ligase: lpg2719.
2. gamma-L-Glutamyl-L-cysteine <=> Glutathione. ATP + gamma-L-Glutamyl-L-cysteine + Glycine <=> ADP + Orthophosphate + Glutathione (R00497, EC 6.3.2.3). Catalysed by glutathione synthase: gshB (lpg1846).

Phosphate acetyltransferase-acetate kinase pathway, acetyl-CoA => acetate (module M00579, complete in this genome)
1. Acetyl-CoA <=> Acetyl phosphate. Acetyl-CoA + Orthophosphate <=> CoA + Acetyl phosphate (R00230, EC 2.3.1.8). Catalysed by phosphate acetyltransferase: lpg2261.
2. Acetyl phosphate <=> Acetate. ATP + Acetate <=> ADP + Acetyl phosphate (R00315, EC 2.7.2.1). Catalysed by acetate kinase: ackA2 (lpg2262).
